Path2Models BMID000000141137: Glutathione metabolism
Organism: Thermodesulfovibrio yellowstonii (strain ATCC 51303 / DSM 11347 / YP87)
5 reactions and 3 genes.
The model assigns no subsystems; reactions are grouped by the KEGG pathway of their KEGG reaction, so a group may be only a fragment of its pathway. Arrows are two-way because the pipeline did not curate directions.

1. L-ornithine carboxy-lyase (putrescine-forming) (MNXR3986_i), EC 4.1.1.17
   H(+) + L-ornithinium(1+) <-> putrescine + CO(2)  (intracellular)
   Genes: THEYE_RS08705

2. Isocitrate:NADP+ oxidoreductase (decarboxylating) (MNXR31729_i), EC 1.1.1.42
   CO(2) + 2-oxoglutarate + NADPH <-> NADP(+) + isocitrate(3-)  (intracellular)
   Genes: THEYE_RS06310

3. S-adenosylmethioninamine:putrescine 3-aminopropyltransferase (MNXR4892_i), EC 2.5.1.16
   H(+) + spermidine(3+) + 5'-S-methyl-5'-thioadenosine <-> putrescine + S-adenosylmethioninaminium  (intracellular)
   Genes: speE or speE

4. S-adenosylmethioninamine:spermidine 3-aminopropyltransferase (MNXR4895_i), EC 2.5.1.16, 2.5.1.22
   H(+) + 5'-S-methyl-5'-thioadenosine + spermine(4+) <-> spermidine(3+) + S-adenosylmethioninaminium  (intracellular)
   Genes: speE or speE

5. S-adenosylmethioninamine:cadaverine 3-aminopropyltransferase (MNXR60752_i), EC 2.5.1.16
   H(+) + 5'-S-methyl-5'-thioadenosine + aminopropylcadaverine <-> S-adenosylmethioninaminium + cadaverine  (intracellular)
   Genes: speE or speE

Genes: speE, THEYE_RS08705, THEYE_RS06310